Geraniol degradation in Oligotropha carboxidovorans (strain OM4)
Subsystem of Path2Models BMID000000142538, a genome-scale metabolic model of Oligotropha carboxidovorans (strain OM4). It holds 7 reactions and 2 genes.
The model assigns no subsystems; reactions are grouped by the KEGG pathway of their KEGG reaction, so a group may be only a fragment of its pathway. Arrows are two-way because the pipeline did not curate directions.

- H2O + (2E)-5-methylhexa-2,4-dienoyl-CoA ⇌ 3-hydroxy-5-methylhex-4-enoyl-CoA in the intracellular. 3-hydroxy-5-methylhex-4-enoyl-CoA hydro-lyase (EC 4.2.1.-, 4.2.1.17), encoded by OCA4_c27440.
- H(+) + NADH(2-) + 5-methyl-3-oxo-4-hexenoyl-CoA ⇌ 3-hydroxy-5-methylhex-4-enoyl-CoA + NAD(+) in the intracellular. 3-hydroxy-5-methylhex-4-enoyl-CoA:NAD+ oxidoreductase (EC 1.1.1.35), encoded by OCA4_c27440.
- H2O + (R)-(+)-citronellal + NAD(+) ⇌ H(+) + H(+) + NADH(2-) + citronellate in the intracellular. R08087 (EC 1.2.1.-), encoded by OCA4_c01870.
- H2O + (S)-(-)-citronellal + NAD(+) ⇌ H(+) + H(+) + NADH(2-) + citronellate in the intracellular. R08096 (EC 1.2.1.-), encoded by OCA4_c01870.
- (R)-(+)-citronellol + NAD(+) ⇌ H(+) + NADH(2-) + (R)-(+)-citronellal in the intracellular. alcohol dehydrogenase [NAD(P)+] (EC 1.1.1.-), encoded by OCA4_c01870.
- H(+) + (R)-(+)-citronellal + NADPH ⇌ NADP(+) + (R)-(+)-citronellol in the intracellular. R08084 (EC 1.1.1.183), encoded by OCA4_c01870.
- H(+) + NADH(2-) + (S)-(-)-citronellal ⇌ NAD(+) + (S)-(-)-citronellol in the intracellular. alcohol dehydrogenase [NAD(P)+] (EC 1.1.1.-), encoded by OCA4_c01870.

Genes: OCA4_c27440, OCA4_c01870